AGORA2 Enterococcus faecium Com15: Sphingolipid metabolism
Organism: Enterococcus faecium Com15
5 reactions and 10 genes.

1. N-Acetyl-D-galactosaminyl-(N-acetylneuraminyl)-D-galactosyl-D-glucosylceramide Hydrolase
   N-Acetyl-D-galactosaminyl-1,4-beta-N-acetylneuraminyl-2,3-alpha-D- galactosyl-1,4-beta-D-glucosylceramide + H2O <-> N-acetylneuraminate + GA2  (cytosol)
   Genes: EFWG_RS16970 or EFWG_RS05765 or WP_002316011.1 or EFWG_RS15165 or WP_002313409.1 or EFWG_RS10965 or EFWG_RS05775

2. (N-Acetylneuraminyl)-D-galactosyl-D-glucosylceramide hydrolase
   beta-D-Galactosyl-1,4-beta-D-glucosylceramide + N-acetylneuraminate <-> alpha-N-acetylneuraminosyl-(2->3)-beta-D-galactosyl-(1->4)-beta-D-glucosylceramide(1-) + H2O  (cytosol)
   Genes: EFWG_RS10965 or EFWG_RS05775 or WP_002313409.1 or WP_002316011.1 or EFWG_RS15165 or EFWG_RS16970 or EFWG_RS05765

3. beta-D-Galactosyl-1,4-beta-D-glucosylceramide galactohydrolase
   beta-D-Galactosyl-1,4-beta-D-glucosylceramide + H2O <-> D-Galactose + D-glucosyl-N-acylsphingosine  (cytosol)
   Genes: WP_025477234.1 or WP_002314864.1 or WP_002315676.1

4. beta-D-Galactosyl-1,4-beta-D-glucosylceramide galactohydrolase
   beta-D-Galactosyl-1,4-beta-D-glucosylceramide + H2O <-> beta D-Galactose + D-glucosyl-N-acylsphingosine  (cytosol)
   Genes: WP_002315676.1 or WP_002314864.1 or WP_025477234.1

5. Sialidase, Cytosol (Neu2)
   N-acetylneuraminosyl-D-galactosyl-N-acetyl-D-galactosaminyl-(N-acetylneuraminosyl)-D-galactosyl-D-glucosylceramide dianion + H2O -> N-acetylneuraminate + ganglioside GM1  (cytosol)
   Genes: WP_002313409.1 or EFWG_RS05775 or EFWG_RS10965 or EFWG_RS16970 or EFWG_RS05765 or WP_002316011.1 or EFWG_RS15165